A KEGG organism pathway
Organism: Streptococcus agalactiae 138P (Prokaryotes > Bacteria > Bacilli > Streptococcus)
The steps and any description are KEGG's general ones. This genome's genes are matched to them by orthology.

Reactions
Carbamoyl phosphate => Carbamate. ATP + Carbamate <=> ADP + Carbamoyl phosphate (R01395, EC 2.7.2.2). Catalysed by carbamate kinase: V193_09105, V193_09315.
Ammonia => L-Glutamine. ATP + L-Glutamate + Ammonia <=> ADP + Orthophosphate + L-Glutamine (R00253, EC 6.3.1.2). Catalysed by glutamine synthetase: V193_07905.
CO2 => HCO3-. HCO3- + H+ <=> CO2 + H2O (R10092, EC 4.2.1.1). Catalysed by carbonic anhydrase: V193_01620.

This pathway is Nitrogen metabolism - Streptococcus agalactiae 138P.
KEGG pathway sagp00910
Class: Metabolism > Energy metabolism

The biological process of the nitrogen cycle is a complex interplay among different microorganisms catalyzing different reactions, where nitrogen is found in various oxidation states ranging from +5 in nitrate to -3 in ammonia. The core nitrogen cycle involves four reduction pathways and two oxidation pathways. Nitrogen fixation is the process of reducing atmospheric molecular nitrogen to ammonia, a biologically useful reduced form incorporated into amino acids and other vital compounds. The ability of fixing atmospheric nitrogen by the nitrogenase enzyme complex is present in restricted prokaryotes (diazotrophs). The other reduction pathways are assimilatory nitrate reduction and dissimilatory nitrate reduction both for conversion to ammonia, and denitrification. Denitrification is a respiration in which nitrate or nitrite is reduced as a terminal electron acceptor under low oxygen or anoxic conditions, producing gaseous nitrogen compounds (N2, NO and N2O) to the atmosphere. The two oxidation pathways are nitrification and anaerobic ammonium oxidation (anammox). Nitrification is the oxidation of ammonia (NH3) with oxygen into nitrite followed by the oxidation of nitrite into nitrate. The first step is performed by ammonia-oxidizing microorganisms (e.g., Nitrosomonas and Nitrosococcus) and the second step by nitrite-oxidizing microorganisms (e.g., Nitrobacter). Anammox is a biochemical process of oxidizing ammonium (NH4+) into dinitrogen gas (N2) using nitrite as an electron acceptor. It occurs in the anammoxosome, a membrane bound compartment inside the cytoplasm, of anammox bacteria (e.g., Planctomycetes).
